One subsystem of GCA_025147485.1 (dienerlab/2026_strain_course), a genome-scale metabolic model of an organism or community that the file does not name: 14 reactions and 9 genes.

- CTP + 2-C-methyl-D-erythritol4-phosphate <-> PPi + 4--cytidine5-diphospho-2-C-methyl-D-erythritol in the cytosol. CTP: 2-C-Methyl-D-erythritol 4-phosphate cytidylyltransferase (EC 2.7.7.60), encoded by CP102263_1_165. KEGG R05633; MetaNetX MNXR96807.
- ATP + 4--cytidine5-diphospho-2-C-methyl-D-erythritol -> H+ + ADP + 2-phospho-4--cytidine5-diphospho-2-C-methyl-D-erythritol in the cytosol. ATP:4-(Cytidine 5'-diphospho)-2-C-methyl-D-erythritol 2-phosphotransferase (EC 2.7.1.148), encoded by CP102263_1_3048. KEGG R05634; MetaNetX MNXR96558.
- 2-phospho-4--cytidine5-diphospho-2-C-methyl-D-erythritol -> CMP + 2-C-methyl-D-erythritol2-4-cyclodiphosphate in the cytosol. 2-Phospho-4-(cytidine 5'-diphospho)-2-C-methyl-D-erythritol CMP-lyase (cyclizing) (EC 4.6.1.12), encoded by CP102263_1_310. KEGG R05637; MetaNetX MNXR101424.
- H+ + NADH + 2-C-methyl-D-erythritol2-4-cyclodiphosphate -> H2O + NAD + 1-Hydroxy-2-methyl-2-butenyl 4-diphosphate in the cytosol. 2C-methyl-D-erythritol 2,4 cyclodiphosphate dehydratase (EC 1.17.7.3), encoded by CP102263_1_682.
- H+ + NADPH + 1-Hydroxy-2-methyl-2-butenyl 4-diphosphate -> H2O + NADP + Isopentenyldiphosphate in the cytosol. isopentenyl-diphosphate:NAD(P)+ oxidoreductase (EC 1.17.7.4), encoded by CP102263_1_3735.
- Isopentenyldiphosphate <-> DMAPP in the cytosol. Isopentenyl-diphosphate delta3-delta2-isomerase (EC 5.3.3.2), no gene assigned. KEGG R01123; MetaNetX MNXR100796.
- H2O + NAD + DMAPP -> H+ + NADH + 1-Hydroxy-2-methyl-2-butenyl 4-diphosphate in the cytosol. 1-hydroxy-2-methyl-2-(E)-butenyl 4-diphosphate reductase (dmpp) (EC 1.17.7.4), encoded by CP102263_1_3735.
- H+ + NADPH + 1-Hydroxy-2-methyl-2-butenyl 4-diphosphate -> H2O + NADP + DMAPP in the cytosol. dimethyallyl diphosphate:NADP+ oxidoreductase (EC 1.17.7.4), encoded by CP102263_1_3735.
- H+ + NADH + 1-Hydroxy-2-methyl-2-butenyl 4-diphosphate -> H2O + NAD + Isopentenyldiphosphate in the cytosol. isopentenyl-diphosphate:NAD+ oxidoreductase (EC 1.17.7.4), encoded by CP102263_1_3735.
- 2 H+ + 2-C-methyl-D-erythritol2-4-cyclodiphosphate + 2 Reducedferredoxin -> H2O + 1-Hydroxy-2-methyl-2-butenyl 4-diphosphate + 2 Oxidizedferredoxin in the cytosol. (E)-4-hydroxy-3-methylbut-2-enyl-diphosphate synthase (EC 1.17.7.3), encoded by CP102263_1_682.
- Pyruvate + H+ + Glyceraldehyde3-phosphate -> CO2 + 1-deoxy-D-xylulose5-phosphate in the cytosol. 1-Deoxy-D-xylulose-5-phosphate pyruvate-lyase (carboxylating) (EC 2.2.1.7), encoded by CP102263_1_1564 or CP102263_1_1927. KEGG R05636; MetaNetX MNXR97831.
- NADP + 2-C-methyl-D-erythritol4-phosphate <-> H+ + NADPH + 1-deoxy-D-xylulose5-phosphate in the cytosol. 1-Deoxy-D-xylulose-5-phosphate isomeroreductase (EC 1.1.1.267), encoded by CP102263_1_3671. KEGG R05688; MetaNetX MNXR97830.
- Acetyl-CoA + dTDP-4-amino-4,6-dideoxy-D-galactose -> H+ + CoA + dTDP-4-acetamido-4,6-dideoxy-D-galactose in the cytosol. dTDP-4-amino-4,6-dideoxy-D-glucose acetyltransferase (EC 4.6.1.12), encoded by CP102263_1_2935 or CP102263_1_310. KEGG R10142; MetaNetX MNXR104757.
- Isopentenyl phosphate <-> DMAP in the cytosol. Isopentenyl phosphate isomerase (EC 5.3.3.2), no gene assigned.

Genes: CP102263_1_165, CP102263_1_3048, CP102263_1_1564, CP102263_1_1927, CP102263_1_310, CP102263_1_3671, CP102263_1_3735, CP102263_1_682, CP102263_1_2935

Subsystem: methylerythritol phosphate pathway I